A KEGG organism pathway
Organism: Vagococcus luciliae (Prokaryotes > Bacteria > Bacilli > Vagococcus)
Projected from a reference pathway through KEGG orthologs, so not all of it need apply to this organism.

[Reaction sequence 1 (genes listed for only part of it)]
(1) IMP => Xanthosine 5'-phosphate. IMP + NAD+ + H2O <=> Xanthosine 5'-phosphate + NADH + H+ (R01130, EC 1.1.1.205). Catalysed by IMP dehydrogenase: guaB (G314FT_05290).
(2) Xanthosine 5'-phosphate => GMP. ATP + Xanthosine 5'-phosphate + Ammonia <=> AMP + Diphosphate + GMP (R01230, EC 6.3.5.2). Catalysed by GMP synthase (glutamine-hydrolysing): guaA (G314FT_08150). Alternatively: ATP + Xanthosine 5'-phosphate + L-Glutamine + H2O <=> AMP + Diphosphate + GMP + L-Glutamate (R01231, EC 6.3.5.2). Catalysed by GMP synthase (glutamine-hydrolysing): guaA.
(3) GMP <=> GDP. ATP + GMP <=> ADP + GDP (R00332, EC 2.7.4.8). Catalysed by guanylate kinase: gmk (G314FT_03460).
(4) GDP <=> GTP. Reaction R00330. No gene is listed for this step.

[Reaction sequence 2 (genes listed for only part of it)]
(1) ADP => dADP. dADP + Thioredoxin disulfide + H2O <=> Thioredoxin + ADP (R02017, EC 1.17.4.1). Catalysed by ribonucleoside-diphosphate reductase alpha chain: nrdE2 (G314FT_03000); ribonucleoside-diphosphate reductase beta chain: nrdF2 (G314FT_03010).
(2) dADP <=> dATP. Reaction R01137. No gene is listed for this step.
(3) New starting compound: GDP => dGDP. dGDP + Thioredoxin disulfide + H2O <=> GDP + Thioredoxin (R02019, EC 1.17.4.1). Catalysed by ribonucleoside-diphosphate reductase alpha chain: nrdE2; ribonucleoside-diphosphate reductase beta chain: nrdF2.
(4) dGDP <=> dGTP. Reaction R01857. No gene is listed for this step.
(5) New starting compound: CDP => dCDP. dCDP + Thioredoxin disulfide + H2O <=> Thioredoxin + CDP (R02024, EC 1.17.4.1). Catalysed by ribonucleoside-diphosphate reductase alpha chain: nrdE2; ribonucleoside-diphosphate reductase beta chain: nrdF2.
(6) dCDP <=> dCTP. Reaction R02326. No gene is listed for this step.
(7) New starting compound: UDP <=> dUDP. dUDP + Thioredoxin disulfide + H2O <=> Thioredoxin + UDP (R02018, EC 1.17.4.1). Catalysed by ribonucleoside-diphosphate reductase alpha chain: nrdE2; ribonucleoside-diphosphate reductase beta chain: nrdF2.
(8) dUDP <=> dUTP. Reaction R02331. No gene is listed for this step.

[Reaction sequence 3 (genes listed for only part of it)]
(1) UDP <=> dUDP. Reaction R02018 (nrdE2, nrdF2), as in step 7 of reaction sequence 2.
(2) dUDP <=> dUTP. Reaction R02331. No gene is listed for this step.
(3) dUTP => dUMP. dUTP + H2O <=> dUMP + Diphosphate (R02100, EC 3.6.1.23). Catalysed by dUTP diphosphatase: dut (G314FT_07520).
(4) dUMP => dTMP. dUMP + 5,10-Methylenetetrahydrofolate <=> Dihydrofolate + dTMP (R02101, EC 2.1.1.45). Catalysed by thymidylate synthase: thyA (G314FT_17550).
(5) dTMP => dTDP. ATP + dTMP <=> ADP + dTDP (R02094, EC 2.7.4.9). Catalysed by dTMP kinase: tmk (G314FT_12810).
(6) dTDP <=> dTTP. Reaction R02093. No gene is listed for this step.

[Reaction sequence 4 (genes listed for only part of it)]
(1) IMP => N6-(1,2-Dicarboxyethyl)-AMP. GTP + IMP + L-Aspartate <=> GDP + Orthophosphate + N6-(1,2-Dicarboxyethyl)-AMP (R01135, EC 6.3.4.4). Catalysed by adenylosuccinate synthase: purA (G314FT_04940).
(2) N6-(1,2-Dicarboxyethyl)-AMP => AMP. N6-(1,2-Dicarboxyethyl)-AMP <=> Fumarate + AMP (R01083, EC 4.3.2.2). Catalysed by adenylosuccinate lyase: purB (G314FT_20190).
(3) AMP <=> ADP. ATP + AMP <=> 2 ADP (R00127, EC 2.7.4.3). Catalysed by adenylate kinase: adk (G314FT_06030).
(4) ADP <=> ATP. Reaction R00331. No gene is listed for this step.

[Reaction sequence 5 (genes listed for only part of it)]
(1) UMP <=> UDP. ATP + UMP <=> ADP + UDP (R00158, EC 2.7.4.22). Catalysed by uridylate kinase: pyrH (G314FT_12140).
(2) UDP <=> UTP. Reaction R00156. No gene is listed for this step.
(3) UTP => CTP. ATP + UTP + Ammonia <=> ADP + Orthophosphate + CTP (R00571, EC 6.3.4.2). Catalysed by CTP synthase: pyrG (G314FT_10030). Alternatively: ATP + UTP + L-Glutamine + H2O <=> ADP + Orthophosphate + CTP + L-Glutamate (R00573, EC 6.3.4.2). Catalysed by CTP synthase: pyrG.
(4) CTP <=> CDP. Reaction R00570. No gene is listed for this step.

[Further reactions]
  Adenosine => Inosine. Adenosine + H2O <=> Inosine + Ammonia (R01560, EC 3.5.4.4). Catalysed by adenosine deaminase: add (G314FT_02780).
  Inosine <=> Hypoxanthine. Inosine + Orthophosphate <=> Hypoxanthine + alpha-D-Ribose 1-phosphate (R01863, EC 2.4.2.1). Catalysed by purine-nucleoside phosphorylase: punA (G314FT_04640); purine-nucleoside phosphorylase: deoD_2 (G314FT_04630).
  Guanosine <=> Guanine. Guanosine + Orthophosphate <=> Guanine + alpha-D-Ribose 1-phosphate (R02147, EC 2.4.2.1). Catalysed by purine-nucleoside phosphorylase: punA; purine-nucleoside phosphorylase: deoD_2.
  Adenine <=> AMP. AMP + Diphosphate <=> Adenine + 5-Phospho-alpha-D-ribose 1-diphosphate (R00190, EC 2.4.2.7). Catalysed by adenine phosphoribosyltransferase: apt (G314FT_11770).
  Hypoxanthine => IMP. IMP + Diphosphate <=> Hypoxanthine + 5-Phospho-alpha-D-ribose 1-diphosphate (R01132, EC 2.4.2.8). Catalysed by hypoxanthine phosphoribosyltransferase: hpt (G314FT_04090).
  GMP => IMP. IMP + Ammonia + NADP+ <=> GMP + NADPH + H+ (R01134, EC 1.7.1.7). Catalysed by GMP reductase: guaC (G314FT_12950).
  Deoxyguanosine <=> Guanine. Deoxyguanosine + Orthophosphate <=> Guanine + 2-Deoxy-D-ribose 1-phosphate (R01969, EC 2.4.2.1). Catalysed by purine-nucleoside phosphorylase: punA; purine-nucleoside phosphorylase: deoD_2.
  Guanine => GMP. GMP + Diphosphate <=> Guanine + 5-Phospho-alpha-D-ribose 1-diphosphate (R01229, EC 2.4.2.22, 2.4.2.8). Catalysed by hypoxanthine phosphoribosyltransferase: hpt; xanthine phosphoribosyltransferase: xpt (G314FT_12890).
  dGMP <=> dGDP. ATP + dGMP <=> ADP + dGDP (R02090, EC 2.7.4.8). Catalysed by guanylate kinase: gmk.
  Uracil => UMP. UMP + Diphosphate <=> Uracil + 5-Phospho-alpha-D-ribose 1-diphosphate (R00966, EC 2.4.2.9). Catalysed by uracil phosphoribosyltransferase: upp (G314FT_19530); pyrimidine operon attenuation protein / uracil phosphoribosyltransferase: pyrR (G314FT_14810).
  Uridine => UMP. ATP + Uridine <=> ADP + UMP (R00964, EC 2.7.1.48). Catalysed by uridine kinase: udk (G314FT_18730).
  Uridine => UMP. GTP + Uridine <=> GDP + UMP (R00968, EC 2.7.1.48). Catalysed by uridine kinase: udk.
  Uridine <=> Uracil. Uridine + Orthophosphate <=> Uracil + alpha-D-Ribose 1-phosphate (R01876, EC 2.4.2.2, 2.4.2.3). Catalysed by pyrimidine-nucleoside phosphorylase: pdp (G314FT_04710); uridine phosphorylase: deoD_1 (G314FT_02290).
  Cytidine => CMP. ATP + Cytidine <=> ADP + CMP (R00513, EC 2.7.1.48). Catalysed by uridine kinase: udk.
  CMP <=> CDP. ATP + CMP <=> ADP + CDP (R00512, EC 2.7.4.25). Catalysed by CMP/dCMP kinase: cmk (G314FT_17070).
  Cytidine => CMP. GTP + Cytidine <=> GDP + CMP (R00517, EC 2.7.1.48). Catalysed by uridine kinase: udk.
  Cytidine => Uridine. Cytidine + H2O <=> Uridine + Ammonia (R01878, EC 3.5.4.5). Catalysed by cytidine deaminase: cdd (G314FT_04700).
  Cytidine <=> Cytosine. Cytidine + Orthophosphate <=> Cytosine + alpha-D-Ribose 1-phosphate (R02296, EC 2.4.2.2). Catalysed by pyrimidine-nucleoside phosphorylase: pdp.
  dCMP => dUMP. dCMP + H2O <=> dUMP + Ammonia (R01663, EC 3.5.4.12). Catalysed by dCMP deaminase: tadA_2 (G314FT_12000).
  dUMP => dUDP. ATP + dUMP <=> ADP + dUDP (R02098, EC 2.7.4.9). Catalysed by dTMP kinase: tmk.
  Deoxyuridine => dUMP. ATP + Deoxyuridine <=> ADP + dUMP (R02099, EC 2.7.1.21). Catalysed by thymidine kinase: tdk (G314FT_19580).
  dCMP <=> dCDP. ATP + dCMP <=> ADP + dCDP (R01665, EC 2.7.4.25). Catalysed by CMP/dCMP kinase: cmk.
  Deoxycytidine => Deoxyuridine. Deoxycytidine + H2O <=> Deoxyuridine + Ammonia (R02485, EC 3.5.4.5). Catalysed by cytidine deaminase: cdd.
  Thymidine => dTMP. ATP + Thymidine <=> ADP + dTMP (R01567, EC 2.7.1.21). Catalysed by thymidine kinase: tdk.
  Thymidine <=> Thymine. Thymidine + Orthophosphate <=> Thymine + 2-Deoxy-D-ribose 1-phosphate (R01570, EC 2.4.2.2). Catalysed by pyrimidine-nucleoside phosphorylase: pdp.
  dTTP => dTMP. dTTP + H2O <=> dTMP + Diphosphate (R11323, EC 3.6.1.-). Catalysed by nucleoside triphosphate pyrophosphatase: maf (G314FT_08590).
  Adenosine <=> Adenine. Adenosine + Orthophosphate <=> Adenine + alpha-D-Ribose 1-phosphate (R01561, EC 2.4.2.1). Catalysed by purine-nucleoside phosphorylase: punA; purine-nucleoside phosphorylase: deoD_2.
  Xanthine => Xanthosine 5'-phosphate. Xanthosine 5'-phosphate + Diphosphate <=> Xanthine + 5-Phospho-alpha-D-ribose 1-diphosphate (R02142, EC 2.4.2.22, 2.4.2.8). Catalysed by hypoxanthine phosphoribosyltransferase: hpt; xanthine phosphoribosyltransferase: xpt.
  Xanthosine <=> Xanthine. Xanthosine + Orthophosphate <=> Xanthine + alpha-D-Ribose 1-phosphate (R02297, EC 2.4.2.1). Catalysed by purine-nucleoside phosphorylase: punA; purine-nucleoside phosphorylase: deoD_2.
  ATP => dATP. ATP + Formate <=> dATP + CO2 + H2O (R11634, EC 1.1.98.6). Catalysed by ribonucleoside-triphosphate reductase (formate): nrdD (G314FT_01140).
  GTP => dGTP. GTP + Formate <=> dGTP + CO2 + H2O (R11633, EC 1.1.98.6). Catalysed by ribonucleoside-triphosphate reductase (formate): nrdD.
  UTP => UMP. UTP + H2O <=> UMP + Diphosphate (R00662, EC 3.6.1.-). Catalysed by nucleoside triphosphate pyrophosphatase: maf.
  UTP => dUTP. UTP + Formate <=> dUTP + CO2 + H2O (R11635, EC 1.1.98.6). Catalysed by ribonucleoside-triphosphate reductase (formate): nrdD.
  CTP => CMP. CTP + H2O <=> CMP + Diphosphate (R00515, EC 3.6.1.-). Catalysed by nucleoside triphosphate pyrophosphatase: maf.
  CTP => dCTP. CTP + Formate <=> dCTP + CO2 + H2O (R11636, EC 1.1.98.6). Catalysed by ribonucleoside-triphosphate reductase (formate): nrdD.
  XTP => Xanthosine 5'-phosphate. XTP + H2O <=> Xanthosine 5'-phosphate + Diphosphate (R02720, EC 3.6.1.66). Catalysed by XTP/dITP diphosphohydrolase: G314FT_18170.
  dITP => 2'-Deoxyinosine 5'-phosphate. dITP + H2O <=> 2'-Deoxyinosine 5'-phosphate + Diphosphate (R03531, EC 3.6.1.66). Catalysed by XTP/dITP diphosphohydrolase: G314FT_18170.
  Deoxyinosine <=> Hypoxanthine. Deoxyinosine + Orthophosphate <=> Hypoxanthine + 2-Deoxy-D-ribose 1-phosphate (R02748, EC 2.4.2.1). Catalysed by purine-nucleoside phosphorylase: punA; purine-nucleoside phosphorylase: deoD_2.
  dAMP <=> dADP. ATP + dAMP <=> ADP + dADP (R01547, EC 2.7.4.3). Catalysed by adenylate kinase: adk.
  Deoxyadenosine => Deoxyinosine. Deoxyadenosine + H2O <=> Deoxyinosine + Ammonia (R02556, EC 3.5.4.4). Catalysed by adenosine deaminase: add.
  Deoxyadenosine <=> Adenine. Deoxyadenosine + Orthophosphate <=> Adenine + 2-Deoxy-D-ribose 1-phosphate (R02557, EC 2.4.2.1). Catalysed by purine-nucleoside phosphorylase: punA; purine-nucleoside phosphorylase: deoD_2.

This pathway is Nucleotide metabolism - Vagococcus luciliae.
KEGG pathway vlc01232
Class: Pathway map
